One subsystem of Lactobacillus kitasatonis DSM 16761 = JCM 1039 (Tjmoutinho/Lactobacillus), a genome-scale metabolic model of Lactobacillus kitasatonis DSM 16761 = JCM 1039: 3 reactions and 3 genes.
The model file names no subsystems; reactions are grouped by the subsystem or pathway that their identifiers have in BiGG, VMH, KEGG or MetaCyc, so a group may be only a fragment of its pathway.

- L-Glutamate <=> D-Glutamate in the cytosol. glutamate racemase (EC 5.1.1.3), encoded by 1423767_._3_._peg_._561 or 1423767_._3_._peg_._1939.
- ATP + D-Glutamate + UDP-N-acetylmuramoyl-L-alanine => ADP + Phosphate + H+ + UDP-N-acetylmuramoyl-L-alanyl-D-glutamate in the cytosol. UDP-N-acetylmuramoyl-L-alanine:D-glutamate ligase(ADP-forming) (EC 6.3.2.9), encoded by 1423767_._3_._peg_._1896.
- ATP + L-Alanine + UDP-MurNAc => ADP + Phosphate + H+ + UDP-N-acetylmuramoyl-L-alanine in the cytosol. UDP-N-acetylmuramate:L-alanine ligase (ADP-forming) (EC 6.3.2.8), no gene assigned.

Subsystem: D-Glutamine and D-glutamate metabolism